C5-branched dibasic acid metabolism in Homo sapiens
Subsystem of Generic genome-scale metabolic model of Homo sapiens (QuantitativeBiology/ai-hackathon-humangem), a genome-scale metabolic model of Homo sapiens. It holds 9 reactions and 6 genes.

1. cis-aconitate carboxy-lyase, EC 4.1.1.6
   cis-aconitate + H+ -> CO2 + itaconate  (mitochondria)
   Genes: ACOD1
   Evidence: PMID 23610393, 31548418

2. Itaconate:CoA ligase (GDP-forming), EC 6.2.1.5
   CoA + GTP + itaconate <-> GDP + itaconyl-CoA + Pi  (mitochondria)
   Genes: (SUCLG1 and SUCLG2) or (SUCLA2 and SUCLG1)

3. Itaconate:CoA ligase (ADP-forming), EC 6.2.1.5
   ADP + itaconyl-CoA + Pi <-> ATP + CoA + itaconate  (mitochondria)
   Genes: (SUCLG1 and SUCLG2) or (SUCLA2 and SUCLG1)

4. (3S)-citramalyl-CoA hydro-lyase (itaconyl-CoA-forming), EC 4.2.1.56
   H2O + itaconyl-CoA -> (3S)-citramalyl-CoA  (mitochondria)
   Genes: AUH
   Evidence: PMID 29056341

5. itaconyl-CoA hydratase ((3S)-citramalyl-CoA), EC 4.2.1.56
   (3S)-citramalyl-CoA <-> H2O + mesaconyl-CoA  (mitochondria)

6. succinate-CoA ligase (ADP-forming) (mesaconyl-CoA), EC 6.2.1.5
   ADP + mesaconyl-CoA + Pi <-> ATP + CoA + mesaconate  (mitochondria)
   Genes: (SUCLG1 and SUCLG2) or (SUCLA2 and SUCLG1)

7. succinate-CoA ligase (ADP-forming) (mesaconate), EC 6.2.1.5
   CoA + GTP + mesaconate <-> GDP + mesaconyl-CoA + Pi  (mitochondria)
   Genes: (SUCLG1 and SUCLG2) or (SUCLA2 and SUCLG1)

8. mesaconyl-CoA hydrolysis
   H2O + mesaconyl-CoA -> acetyl-CoA + pyruvate  (mitochondria)

9. (3S)-citramalyl-CoA pyruvate-lyase (acetyl-CoA-forming), EC 4.1.3.25
   (3S)-citramalyl-CoA -> acetyl-CoA + pyruvate  (mitochondria)
   Genes: CLYBL
   Evidence: PMID 24334609